A KEGG organism pathway
Organism: Rhizobium sp. AB2/73 (Prokaryotes > Bacteria > Alphaproteobacteria > Rhizobium)
Genes are placed on KEGG's reference pathway by orthology. The organism may not use every step.

Reactions
  1-Hydroxymethylnaphthalene => 1-Naphthaldehyde. 1-Hydroxymethylnaphthalene + NAD+ <=> 1-Naphthaldehyde + NADH + H+ (R06917, EC 1.1.1.1). Catalysed by alcohol dehydrogenase: I8E17_03225; S-(hydroxymethyl)glutathione dehydrogenase / alcohol dehydrogenase: I8E17_08000, I8E17_32125; alcohol dehydrogenase, propanol-preferring: I8E17_03225, adhP (I8E17_20960), I8E17_21105, I8E17_31655.
  (2-Naphthyl)methanol => 2-Naphthaldehyde. (2-Naphthyl)methanol + NAD+ <=> 2-Naphthaldehyde + NADH + H+ (R06927, EC 1.1.1.1). Catalysed by alcohol dehydrogenase: I8E17_03225; S-(hydroxymethyl)glutathione dehydrogenase / alcohol dehydrogenase: I8E17_08000, I8E17_32125; alcohol dehydrogenase, propanol-preferring: I8E17_03225, adhP, I8E17_21105, I8E17_31655.

Compounds on the reference map, across all species
Catechol; Succinyl-CoA; 2,5-Dihydroxybenzoate; Salicylate; Naphthalene; (2-Naphthyl)methanol; 2,3-Dihydroxytoluene; Naphthalene-1,2-diol; 1-Hydroxy-2-naphthoate; cis-1,2-Dihydronaphthalene-1,2-diol; Salicylaldehyde; trans-o-Hydroxybenzylidenepyruvate; 2-Hydroxychromene-2-carboxylate; 4-Methylcatechol; 1-Methylnaphthalene; cis-1,2-Dihydroxy-1,2-dihydro-8-methylnaphthalene; 1,2-Dihydroxy-8-methylnaphthalene; 2-Hydroxy-8-methylchromene-2-carboxylate; 2-Hydroxy-3-methylbenzalpyruvate; 3-Methylsalicylaldehyde; 3-Methylsalicylate; 1-Hydroxymethylnaphthalene; 1-Naphthaldehyde; 1-Naphthoic acid; cis-1,2-Dihydroxy-1,2-dihydro-8-carboxynaphthalene; 1,2-Dihydroxy-8-carboxynaphthalene; 2-Carboxy-2-hydroxy-8-carboxychromene; 2-Hydroxy-3-carboxybenzalpyruvate; 3-Formylsalicylic acid; 2-Hydroxyisophthalic acid; 2-Methylnaphthalene; 2-Naphthaldehyde; 4-Formylsalicylic acid; 2-Naphthoic acid; cis-1,2-Dihydroxy-1,2-dihydro-7-methylnaphthalene; 4-Methylsalicylate; cis-1,2-Dihydroxy-1,2-dihydro-7-hydroxymethylnaphthalene; 1,2-Dihydroxy-7-hydroxymethylnaphthalene; 2-Hydroxy-7-hydroxymethylchromene-2-carboxylate; 2-Hydroxy-4-hydroxymethylbenzalpyruvate; 4-Hydroxymethylsalicylaldehyde; 4-Hydroxymethylsalicylate; 4-Hydroxymethylcatechol; 5,6,7,8-Tetrahydro-2-naphthoic acid; cis-2-Carboxycyclohexyl-acetic acid; Decahydro-2-naphthoic acid; Tetralin; 2-Naphtylmethylsuccinic acid; Naphthyl-2-methyl-succinyl-CoA; Naphthyl-2-methylene-succinyl-CoA; Naphthyl-2-hydroxymethyl-succinyl CoA; Naphthyl-2-oxomethyl-succinyl-CoA; 2-Naphthoyl-CoA; 1,6-Naphthalenedisulfonic acid; 2,6-Naphthalenedisulfonic acid; 1,2-Dihydroxynaphthalene-6-sulfonate; (Z)-4-(2-Hydroxy-5-sulfonatophenyl)-2-oxo-3-butenoate; 5-Sulfosalicylate; 1-Naphthalenesulfonic acid; 2-Naphthalenesulfonic acid

The pathway described above: Naphthalene degradation - Rhizobium sp. AB2/73
KEGG pathway rhib00626
Class: Metabolism > Xenobiotics biodegradation and metabolism

Related pathways
  Tyrosine metabolism; Benzoate degradation; Xylene degradation
